AGORA2 Mycobacterium abscessus 9808: Pentose phosphate pathway
Organism: Mycobacterium abscessus 9808
17 reactions and 15 genes.
Reactions are grouped by the subsystem they have in other AGORA2 strains.

1. Deoxyribokinase, EC 2.7.1.15
   ATP + 2-deoxy-D-ribose -> 2-deoxy-D-ribose 5-phosphate(2-) + ADP + proton  (cytoplasm)
   Genes: D498_RS0113050
   Rhea 30874; KEGG R02750; MetaNetX MNXR97781

2. 2-Deoxy-D-ribose-5-phosphate acetaldehyde-lyase, EC 4.1.2.4
   2-deoxy-D-ribose 5-phosphate(2-) <-> Acetaldehyde + Glyceraldehyde 3-phosphate  (cytoplasm)
   Genes: D498_RS0122840
   MetaNetX MNXR50871

3. Transaldolase, EC 2.2.1.2
   Glyceraldehyde 3-phosphate + Sedoheptulose 7-phosphate <-> D-Erythrose 4-phosphate + D-Fructose 6-phosphate  (cytoplasm)
   Genes: 1246644.3.3537_41.peg
   KEGG R01827; MetaNetX MNXR104715

4. Sedoheptulose 1,7-bisphosphate D-glyceraldehyde-3-phosphate-lyase, EC 4.1.2.13
   Sedoheptulose 1,7-bisphosphate <-> Dihydroxyacetone phosphate + D-Erythrose 4-phosphate  (cytoplasm)
   Genes: D498_RS0101385
   MetaNetX MNXR2186

5. Transketolase, EC 2.2.1.1
   D-Erythrose 4-phosphate + D-xylulose 5-phosphate(2-) <-> D-Fructose 6-phosphate + Glyceraldehyde 3-phosphate  (cytoplasm)
   Genes: 1246644.3.3536_42.peg
   KEGG R01830; MetaNetX MNXR104869

6. Transketolase, EC 2.2.1.1
   alpha-D-Ribose 5-phosphate + D-xylulose 5-phosphate(2-) <-> Glyceraldehyde 3-phosphate + Sedoheptulose 7-phosphate  (cytoplasm)
   Genes: 1246644.3.3536_42.peg
   MetaNetX MNXR104868

7. ATPSedoheptulose 7-phosphate 1-phosphotransferase, EC 2.7.1.11
   ATP + Sedoheptulose 7-phosphate -> ADP + proton + Sedoheptulose 1,7-bisphosphate  (cytoplasm)
   Genes: D498_RS0125240
   MetaNetX MNXR4174

8. beta-D-Glucose-6-phosphateNADP+ 1-oxoreductase, EC 1.1.1.49
   beta-D-glucose 6-phosphate + Nicotinamide adenine dinucleotide phosphate <-> 6-phospho-D-glucono-1,5-lactone + proton + Nicotinamide adenine dinucleotide phosphate - reduced  (cytoplasm)
   Genes: 1246644.3.3538_46.peg
   MetaNetX MNXR2456

9. 6-Phosphogluconolactonase, EC 3.1.1.31
   6-phospho-D-glucono-1,5-lactone + Water -> 6-Phospho-D-gluconate + proton  (cytoplasm)
   Genes: 1246644.3.3540_31.peg
   Rhea 12559; KEGG R02035; MetaNetX MNXR102539

10. Phosphogluconate Dehydrogenase, EC 1.1.1.351, 1.1.1.44
   6-Phospho-D-gluconate + Nicotinamide adenine dinucleotide phosphate -> Carbon dioxide + Nicotinamide adenine dinucleotide phosphate - reduced + D-ribulose 5-phosphate(2-)  (cytoplasm)
   Genes: 1246644.3.3189_18.peg or 1246644.3.735_18.peg
   Rhea 10119; KEGG R01528; MetaNetX MNXR100389

11. Ribulose 5-Phosphate 3-Epimerase, EC 5.1.3.1
   D-ribulose 5-phosphate(2-) <-> D-xylulose 5-phosphate(2-)  (cytoplasm)
   Genes: D498_RS0118545
   KEGG R01529; MetaNetX MNXR104083

12. D-Xylulose 5-phosphate D-glyceraldehyde-3-phosphate-lyase, EC 4.1.2.22
   hydrogenphosphate + D-xylulose 5-phosphate(2-) -> Acetyl phosphate + Glyceraldehyde 3-phosphate + Water  (cytoplasm)
   Genes: D498_RS0117100
   MetaNetX MNXR79509

13. Ribose-5-Phosphate Isomerase, EC 5.3.1.6
   alpha-D-Ribose 5-phosphate <-> D-ribulose 5-phosphate(2-)  (cytoplasm)
   Genes: 1246644.3.2410_40.peg
   MetaNetX MNXR104084

14. glucose 6-phosphate dehydrogenase
   D-Glucose 6-phosphate + Nicotinamide adenine dinucleotide phosphate -> 6-phospho-D-glucono-1,5-lactone + proton + Nicotinamide adenine dinucleotide phosphate - reduced  (cytoplasm)
   Genes: 1246644.3.3538_46.peg

15. gluconokinase, EC 2.7.1.12
   ATP + D-gluconate -> 6-Phospho-D-gluconate + ADP + proton  (cytoplasm)
   Genes: D498_RS0120190
   Rhea 19436; KEGG R01737; MetaNetX MNXR100390

16. Ribokinase, EC 2.7.1.15
   ATP + D-ribose -> ADP + proton + alpha-D-Ribose 5-phosphate  (cytoplasm)
   Genes: D498_RS0113050
   MetaNetX MNXR103431

17. Phosphoribosylpyrophosphate Synthetase, EC 2.7.6.1
   ATP + alpha-D-Ribose 5-phosphate <-> AMP + proton + 5-Phospho-alpha-D-ribose 1-diphosphate  (cytoplasm)
   Genes: D498_RS0110470
   MetaNetX MNXR103215

Genes: D498_RS0113050, D498_RS0122840, D498_RS0101385, 1246644.3.3538_46.peg, 1246644.3.3189_18.peg, 1246644.3.735_18.peg, D498_RS0120190, D498_RS0125240, 1246644.3.3540_31.peg, D498_RS0110470, D498_RS0118545, 1246644.3.2410_40.peg, 1246644.3.3537_41.peg, 1246644.3.3536_42.peg, D498_RS0117100